# Ascorbate and aldarate metabolism - Salmonella enterica subsp. enterica serovar Typhimurium 138736
KEGG pathway seni00053
Organism: Salmonella enterica subsp. enterica serovar Typhimurium 138736 (Prokaryotes > Bacteria > Enterobacteria > Salmonella)
Projected from a reference pathway through KEGG orthologs, so not all of it need apply to this organism.
Class: Metabolism > Carbohydrate metabolism

Ascorbate degradation, ascorbate => D-xylulose-5P (module M00550, complete in this genome):
1) Ascorbate => L-Ascorbate 6-phosphate. Protein N(pi)-phospho-L-histidine + Ascorbate <=> Protein histidine + L-Ascorbate 6-phosphate (R07671, EC 2.7.1.194). Catalysed by ascorbate PTS system EIIA or EIIAB component: CY43_12545, CY43_22860; ascorbate PTS system EIIB component: CY43_04730, CY43_12540, CY43_22855; ascorbate PTS system EIIC component: CY43_04725, CY43_12535, CY43_22850.
2) L-Ascorbate 6-phosphate => 3-Dehydro-L-gulonate 6-phosphate. L-Ascorbate 6-phosphate + H2O <=> 3-Dehydro-L-gulonate 6-phosphate (R07677, EC 3.1.1.-). Catalysed by L-ascorbate 6-phosphate lactonase: CY43_22845.
3) 3-Dehydro-L-gulonate 6-phosphate => L-Xylulose 5-phosphate. 3-Dehydro-L-gulonate 6-phosphate + H+ <=> L-Xylulose 5-phosphate + CO2 (R07125, EC 4.1.1.85). Catalysed by 3-dehydro-L-gulonate-6-phosphate decarboxylase: sgbH (CY43_19075), ulaD (CY43_22865).
4) L-Xylulose 5-phosphate => L-Ribulose 5-phosphate. L-Ribulose 5-phosphate <=> L-Xylulose 5-phosphate (R03244, EC 5.1.3.22). Catalysed by L-ribulose-5-phosphate 3-epimerase: CY43_19080, CY43_22870.
5) L-Ribulose 5-phosphate <=> D-Xylulose 5-phosphate (R05850, EC 5.1.3.4). Catalysed by L-ribulose-5-phosphate 4-epimerase: araD (CY43_00495), araD (CY43_19085), araD (CY43_22875).

Further reactions:
UDP-glucose => UDP-glucuronate. UDP-glucose + H2O + 2 NAD+ <=> UDP-glucuronate + 2 NADH + 2 H+ (R00286, EC 1.1.1.22). Catalysed by UDPglucose 6-dehydrogenase: CY43_11215.
D-Glucarate <=> 5-Dehydro-4-deoxy-D-glucarate. D-Glucarate <=> 5-Dehydro-4-deoxy-D-glucarate + H2O (R02752, EC 4.2.1.40). Catalysed by glucarate dehydratase: gudD (CY43_15445).
5-Dehydro-4-deoxy-D-glucarate <=> 2-Hydroxy-3-oxopropanoate + Pyruvate. 5-Dehydro-4-deoxy-D-glucarate <=> Pyruvate + 2-Hydroxy-3-oxopropanoate (R02754, EC 4.1.2.20). Catalysed by 2-dehydro-3-deoxyglucarate aldolase: CY43_16925.
2-Hydroxy-3-oxopropanoate + Pyruvate <=> 2-Dehydro-3-deoxy-D-glucarate (R03277, EC 4.1.2.20). Catalysed by 2-dehydro-3-deoxyglucarate aldolase: CY43_16925.
D-Glucarate <=> 2-Dehydro-3-deoxy-D-glucarate. D-Glucarate <=> 2-Dehydro-3-deoxy-D-glucarate + H2O (R08056, EC 4.2.1.40). Catalysed by glucarate dehydratase: gudD.
3-Dehydro-L-gulonate <=> (4R,5S)-4,5,6-Trihydroxy-2,3-dioxohexanoate. 3-Dehydro-L-gulonate + NAD+ <=> (4R,5S)-4,5,6-Trihydroxy-2,3-dioxohexanoate + NADH + H+ (R02637, EC 1.1.1.130). Catalysed by 3-dehydro-L-gulonate 2-dehydrogenase: CY43_19040.
3-Dehydro-L-gulonate <=> (4R,5S)-4,5,6-Trihydroxy-2,3-dioxohexanoate. 3-Dehydro-L-gulonate + NADP+ <=> (4R,5S)-4,5,6-Trihydroxy-2,3-dioxohexanoate + NADPH + H+ (R02639, EC 1.1.1.130). Catalysed by 3-dehydro-L-gulonate 2-dehydrogenase: CY43_19040.
D-Galactarate <=> 5-Dehydro-4-deoxy-D-glucarate. D-Galactarate <=> 5-Dehydro-4-deoxy-D-glucarate + H2O (R05608, EC 4.2.1.42). Catalysed by L-talarate/galactarate dehydratase: CY43_19185.
3-Dehydro-L-gulonate => 3-Dehydro-L-gulonate 6-phosphate. 3-Dehydro-L-gulonate + ATP <=> 3-Dehydro-L-gulonate 6-phosphate + ADP (R07127, EC 2.7.1.53). Catalysed by L-xylulokinase: CY43_19070.

Modules complete in this genome:
Ascorbate degradation, ascorbate => D-xylulose-5P (M00550)
